One subsystem of AGORA2 Salmonella enterica subsp enterica serovar Agona str SH08SF124, a genome-scale metabolic model of Salmonella enterica subsp enterica serovar Agona str SH08SF124, version 2.01: 84 reactions and 68 genes.

reaction | equation | compartment | EC | gene rule | PMID
2,3-Cyclic UMP 3-nucleotidohydrolase | 2,3-cyclic UMP(1-) + Water => 3-UMP(2-) + proton | cytosol | 3.1.4.16 | F514_RS28820 or WP_000589380.1 | -
2,3-Cyclic CMP 3-nucleotidohydrolase | 2,3-Cyclic CMP + Water => 3-cmp + proton | cytosol | 3.1.4.16 | F514_RS28820 or WP_000589380.1 | -
2,3-Cyclic AMP 3-nucleotidohydrolase | 2,3-Cyclic AMP + Water => 3-AMP(2-) + proton | cytosol | 3.1.4.16 | F514_RS28820 or WP_000589380.1 | -
2,3-Cyclic GMP 3-nucleotidohydrolase | 2,3-Cyclic GMP + Water => 3-GMP + proton | cytosol | 3.1.4.16 | WP_000589380.1 or F514_RS28820 | -
Adenylate Kinase | AMP + ATP <=> 2 ADP | cytosol | 2.7.4.3 | 1262652.4.2864_17.peg | -
adenylate kinase (Inorganic triphosphate) | AMP + triphosphate(5-) <=> ADP + Diphosphate | cytosol | 2.7.4.3 | F514_RS38580 or WP_001220237.1 | -
Adentylate Kinase (GTP) | AMP + GTP <=> ADP + GDP | cytosol | 2.7.4.10, 2.7.4.4 | 1262652.4.2864_17.peg | -
Adenylate Cyclase | ATP => 3,5-cyclic AMP(1-) + Diphosphate | cytosol | 4.6.1.1 | (F514_RS46870 or WP_000281716.1 or F514_RS27930) or (F514_RS46870 or F514_RS27930 or WP_000281716.1) | -
3, 5-Cyclic-Nucleotide Phosphodiesterase | 3,5-cyclic AMP(1-) + Water => AMP + proton | cytosol | 3.1.4.17, 3.1.4.53 | F514_RS44175 | -
ADPribose Diphosphatase | ADPribose + Water => AMP + 2 proton + alpha-D-Ribose 5-phosphate | cytosol | 3.6.1.13 | F514_RS44165 | -
AMP nucleosidase | AMP + Water => Adenine + alpha-D-Ribose 5-phosphate | cytosol | 3.2.2.4 | WP_000428200.1 or F514_RS39960 | -
Purine-Nucleoside Phosphorylase (Adenosine) | Adenosine + hydrogenphosphate <=> Adenine + alpha-D-Ribose 1-phosphate | cytosol | 2.4.2.1 | F514_RS43725 or F514_RS30230 or (WP_001119748.1 or WP_000224864.1) | -
Purine-Nucleoside Phosphorylase (Xanthosine) | hydrogenphosphate + xanthosine <=> alpha-D-Ribose 1-phosphate + Xanthine | cytosol | 2.4.2.-, 2.4.2.1 | F514_RS43725 or F514_RS30230 or (WP_000224864.1 or WP_001119748.1) | -
Ap4A hydrolase | P(1),P(4)-bis(5-adenosyl) tetraphosphate(4-) + Water => 2 ADP + 2 proton | cytosol | 3.6.1.41 | F514_RS26880 | -
3, 5-Bisphosphate Nucleotidase | Water + adenosine 3,5-bismonophosphate(4-) => AMP + hydrogenphosphate | cytosol | 3.1.3.7, 3.1.3.97 | F514_RS28825 or WP_001241923.1 | -
3,5-Cyclic-nucleotide 5-nucleotidohydrolase | 3,5-Cyclic nucleotide + Water <=> Nucleoside 5-phosphate | cytosol | - | F514_RS44175 | -
ATPcytidine 5-Phosphotransferase | ATP + Cytidine => ADP + CMP + proton | cytosol | 2.7.1.213, 2.7.1.48 | F514_RS40575 or WP_000132082.1 or (F514_RS45225 or WP_000806795.1) | -
cytidine kinase (GTP) | Cytidine + GTP => CMP + GDP + proton | cytosol | 2.7.1.213, 2.7.1.48 | F514_RS40575 or WP_000132082.1 or (F514_RS45225 or WP_000806795.1) | -
Cytidylate Kinase (CMP) | ATP + CMP <=> ADP + CDP | cytosol | 2.7.4.14, 2.7.4.25 | F514_RS41670 or WP_000125007.1 | -
adenylate kinase (CTP) | AMP + CTP <=> ADP + CDP | cytosol | - | 1262652.4.2864_17.peg | -
Nucleoside-Diphosphate Kinase (ATP:CDP) | ATP + CDP <=> ADP + CTP | cytosol | 2.7.4.6 | F514_RS29705 or WP_000963846.1 | -
dCTP deaminase | CTP + Water + proton => Ammonium + UTP | cytosol | 3.5.4.13 | WP_001234783.1 or F514_RS40570 | -
CTP Synthase (NH3) | ATP + Ammonium + UTP => ADP + CTP + 2 proton + hydrogenphosphate | cytosol | 6.3.4.2 | F514_RS45380 or (WP_000207646.1 or F514_RS47280) | -
ribonucleoside-triphosphate reductase (CTP) | CTP + Reduced thioredoxin => dCTP + Water + Oxidized thioredoxin | cytosol | 1.17.4.2 | F514_RS29050 | -
adenylate kinase (dCTP) | AMP + dCTP <=> ADP + dCDP | cytosol | - | 1262652.4.2864_17.peg | -
Cytidylate Kinase (dCMP) | ATP + dCMP <=> ADP + dCDP | cytosol | 2.7.4.13, 2.7.4.14, 2.7.4.25 | F514_RS41670 or WP_000125007.1 | -
Nucleoside-Diphosphate Kinase (ATP:dCDP) | ATP + dCDP <=> ADP + dCTP | cytosol | 2.7.4.6 | F514_RS29705 or WP_000963846.1 | -
dCTP deaminase | dCTP + Water + proton => dUTP + Ammonium | cytosol | 3.5.4.13 | F514_RS40570 or WP_001234783.1 | -
adenylate kinase (dUTP) | AMP + dUTP <=> ADP + dUDP | cytosol | - | 1262652.4.2864_17.peg | -
Nucleoside-Diphosphate Kinase (ATP:dUDP) | ATP + dUDP <=> ADP + dUTP | cytosol | 2.7.4.6 | F514_RS29705 or WP_000963846.1 | -
ATP:dUMP Phosphotransferase | ATP + dUMP <=> ADP + dUDP | cytosol | 3.2.1.18 | WP_000046966.1 or F514_RS31935 | -
UTPcytidine 5-phosphotransferase | Cytidine + UTP => CMP + proton + UDP | cytosol | 2.7.1.48 | F514_RS40575 or WP_000132082.1 or (WP_000806795.1 or F514_RS45225) | -
Nucleoside-Diphosphate Kinase (ATP:UDP) | ATP + UDP <=> ADP + UTP | cytosol | 2.7.4.6 | 1262652.4.999_16.peg | -
ribonucleoside-triphosphate reductase (UTP) | Reduced thioredoxin + UTP => dUTP + Water + Oxidized thioredoxin | cytosol | 1.17.4.2 | F514_RS29050 | -
Uridine triphosphate:AMP phosphotransferase | AMP + UTP <=> ADP + UDP | cytosol | 2.7.4.10 | 1262652.4.2864_17.peg | -
Ribonucleoside-Diphosphate Reductase (CDP) | CDP + Reduced thioredoxin => dCDP + Water + Oxidized thioredoxin | cytosol | 1.17.4.1 | F514_RS30950 or (F514_RS46125 and F514_RS46115 and F514_RS46120) or F514_RS30955 | -
Deoxyguanylate Kinase (dGMP:ATP) | ATP + dGMP <=> ADP + dGDP | cytosol | 2.7.4.12, 2.7.4.13, 2.7.4.8 | (F514_RS31935 or WP_000046966.1) or (F514_RS31935 or WP_000046966.1) | -
adenylate kinase (dGTP) | AMP + dGTP <=> ADP + dGDP | cytosol | - | 1262652.4.2864_17.peg | -
Nucleoside-Diphosphate Kinase (ATP:dGDP) | ATP + dGDP <=> ADP + dGTP | cytosol | 2.7.4.6 | F514_RS29705 or WP_000963846.1 | -
Deoxyuridine Kinase (ATP:Deoxyuridine) | ATP + Deoxyuridine => ADP + dUMP + proton | cytosol | 2.7.1.145, 2.7.1.21 | (WP_000068097.1 or F514_RS35395) or WP_001173663.1 | -
Thymidylate Synthase | dUMP + 5,10-Methylenetetrahydrofolate => 7,8-Dihydrofolate + dTMP | cytosol | 2.1.1.45 | 1262652.4.4300_20.peg | -
DTMP Kinase | ATP + dTMP => ADP + dTDP | cytosol | 2.7.4.12, 2.7.4.13, 2.7.4.9 | F514_RS32660 or WP_000535396.1 | -
adenylate kinase (dTTP) | AMP + dTTP <=> ADP + dTDP | cytosol | - | 1262652.4.2864_17.peg | -
Nucleoside-Diphosphate Kinase (ATP:dTDP) | ATP + dTDP <=> ADP + dTTP | cytosol | 2.7.4.6 | F514_RS29705 or WP_000963846.1 | -
Deoxyuridine Phosphorylase | Deoxyuridine + hydrogenphosphate <=> 2-Deoxy-D-ribose 1-phosphate + uracil | cytosol | 2.4.2.1, 2.4.2.2, 2.4.2.3, 2.4.2.4 | F514_RS43725 or (WP_001119748.1 or WP_000224864.1) | -
guanosine-5-triphosphate,3-diphosphate diphosphatase | Guanosine 3-diphosphate 5-triphosphate + Water => proton + hydrogenphosphate + Guanosine 3,5-bis(diphosphate) | cytosol | 3.6.1.40 | WP_001089447.1 or F514_RS28055 | -
guanosine-3,5-bis(diphosphate) 3-diphosphatase | Water + Guanosine 3,5-bis(diphosphate) => GDP + Diphosphate | cytosol | 3.1.7.2 | F514_RS45330 or F514_RS31945 | -
Inosine hydrolase | Water + Inosine => Hypoxanthine + D-ribose | cytosol | 3.2.2.8 | F514_RS43325 | -
Nucleoside-Diphosphate Kinase (ATP:GDP) | ATP + GDP <=> ADP + GTP | cytosol | 2.7.4.6 | F514_RS29705 or WP_000963846.1 | -
Nucleoside-Diphosphate Kinase (ATP:DIDP) | ATP + dIDP <=> ADP + dITP(4-) | cytosol | 2.7.4.6 | WP_000963846.1 | -
ATP:nucleoside-phosphate phosphotransferase | ATP + Nucleoside phosphate <=> ADP + Nucleoside diphosphate | cytosol | - | F514_RS31935 or WP_000046966.1 | -
5-Nucleotidase (dAMP) | dAMP(2-) + Water => 2-deoxyadenosine + hydrogenphosphate | cytosol | 3.1.3.5, 3.1.3.89 | F514_RS38610 or F514_RS43415 or F514_RS37565 | -
Deoxyadenosine Deaminase | 2-deoxyadenosine + Water + proton => Deoxyinosine + Ammonium | cytosol | 3.5.4.4 | WP_000565565.1 or F514_RS33945 | -
5-Nucleotidase (AMP) | AMP + Water => Adenosine + hydrogenphosphate | cytosol | 3.1.3.5 | F514_RS43415 or F514_RS38610 or F514_RS37565 | -
Adenosine Kinase | Adenosine + ATP => ADP + AMP + proton | cytosol | 2.7.1.20, 2.7.1.74 | F514_RS26595 or WP_001270913.1 | -
5-Nucleotidase (dGMP) | dGMP + Water => Deoxyguanosine + hydrogenphosphate | cytosol | 3.1.3.5, 3.1.3.89 | F514_RS37565 or F514_RS43415 or F514_RS38610 | -
3, 5-Cyclic-Nucleotide Phosphodiesterase | 3,5-cyclic GMP(1-) + Water => GMP + proton | cytosol | 3.1.4.17, 3.1.4.35 | F514_RS44175 | -
Guanylate Kinase (GMP:ATP) | ATP + GMP <=> ADP + GDP | cytosol | 2.7.4.8 | (WP_000046966.1 or F514_RS31935) or (WP_000046966.1 or F514_RS31935) | -
guanylate kinase (GMPdATP) | dATP + GMP <=> dADP + GDP | cytosol | 2.7.4.8 | WP_000046966.1 or F514_RS31935 | -
adenylate kinase (dATP) | AMP + dATP <=> ADP + dADP | cytosol | - | 1262652.4.2864_17.peg | -
Nucleoside-Diphosphate Kinase (ATP:dADP) | ATP + dADP <=> ADP + dATP | cytosol | 2.7.4.6 | F514_RS29705 or WP_000963846.1 | -
ATP:AMP Phosphotransferase Ec:2.7.4.11 | ATP + dAMP(2-) <=> ADP + dADP | cytosol | 2.7.4.11 | F514_RS38580 or WP_001220237.1 | -
GMP Reductase | GMP + 2 proton + Nicotinamide adenine dinucleotide phosphate - reduced => IMP + Nicotinamide adenine dinucleotide phosphate + Ammonium | cytosol | 1.7.1.7 | 1262652.4.340.peg | -
Adenylosuccinate Synthase | L-aspartate + GTP + IMP => N6-(1,2-Dicarboxyethyl)-AMP + GDP + 2 proton + hydrogenphosphate | cytosol | 6.3.4.4 | 1262652.4.765.peg | -
IMP Dehydrogenase | Water + IMP + Nicotinamide adenine dinucleotide => proton + Nicotinamide adenine dinucleotide - reduced + Xanthosine 5-phosphate | cytosol | 1.1.1.205 | 1262652.4.1018_19.peg | -
GMP Synthase | ATP + L-glutamine + Water + Xanthosine 5-phosphate => AMP + L-glutamate + GMP + 2 proton + Diphosphate | cytosol | 6.3.5.2 | 1262652.4.1017_17.peg | -
5-Nucleotidase (GMP) | GMP + Water => Guanosine + hydrogenphosphate | cytosol | 3.1.3.5 | F514_RS43415 or F514_RS38610 or F514_RS37565 | -
Guanosine ribohydrolase | Guanosine + Water => Guanine + D-ribose | cytosol | 3.2.2.1 | F514_RS43325 | -
guanosine kinase | ATP + Guanosine => ADP + GMP + proton | cytosol | 2.7.1.73 | F514_RS38595 | -
Guanosine Aminohydrolase | Guanosine + Water + proton <=> Ammonium + xanthosine | cytosol | 3.5.4.15 | F514_RS40360 | -
Xanthosine hydrolase | Water + xanthosine => D-ribose + Xanthine | cytosol | 3.2.2.8 | F514_RS43325 | -
5-Nucleotidase (XMP) | Water + Xanthosine 5-phosphate => hydrogenphosphate + xanthosine | cytosol | 3.1.3.5 | F514_RS38610 or F514_RS43415 or F514_RS37565 | -
Ribonucleoside-Diphosphate Reductase (ADP) | ADP + Reduced thioredoxin => dADP + Water + Oxidized thioredoxin | cytosol | 1.17.4.1 | F514_RS30950 or (F514_RS46115 and F514_RS46125 and F514_RS46120) or F514_RS30955 | -
Ribonucleoside-Diphosphate Reductase (GDP) | GDP + Reduced thioredoxin => dGDP + Water + Oxidized thioredoxin | cytosol | 1.17.4.1 | F514_RS30950 or (F514_RS46120 and F514_RS46115 and F514_RS46125) or F514_RS30955 | -
Ribonucleoside-Diphosphate Reductase (UDP) | Reduced thioredoxin + UDP => dUDP + Water + Oxidized thioredoxin | cytosol | 1.17.4.1 | F514_RS30950 or (F514_RS46120 and F514_RS46115 and F514_RS46125) or F514_RS30955 | -
ribonucleoside-triphosphate reductase (ATP) | ATP + Reduced thioredoxin => dATP + Water + Oxidized thioredoxin | cytosol | 1.17.4.2 | F514_RS29050 | -
ribonucleoside-triphosphate reductase (GTP) | GTP + Reduced thioredoxin => dGTP + Water + Oxidized thioredoxin | cytosol | 1.17.4.2 | F514_RS29050 | -
Sulfate Adenylyltransferase | ATP + proton + sulfate => 5-adenylyl sulfate(2-) + Diphosphate | cytosol | 2.7.7.4 | 1262652.4.4389_10.peg or 1262652.4.4390_9.peg | -
Adenylyl-Sulfate Kinase | 5-adenylyl sulfate(2-) + ATP => ADP + proton + Phosphoadenosine phosphosulfate | cytosol | 2.7.1.25 | 1262652.4.4391.peg | -
3, 5-Bisphosphate Nucleotidase (Paps) | Water + Phosphoadenosine phosphosulfate => 5-adenylyl sulfate(2-) + hydrogenphosphate | cytosol | 3.1.3.7 | WP_001241923.1 | -
Thymidine Kinase (ATP:Thymidine) | ATP + Thymidine => ADP + dTMP + proton | cytosol | 2.7.1.145, 2.7.1.21 | (WP_000068097.1 or F514_RS35395) or WP_001173663.1 | -
UMP Kinase | ATP + UMP <=> ADP + UDP | cytosol | 2.7.4.14, 2.7.4.22, 2.7.4.4 | (WP_001220237.1 or F514_RS38580) or (WP_000046966.1 or F514_RS31935) | -
ITPcytidine 5-phosphotransferase | Cytidine + ITP(3-) => CMP + proton + IDP(3-) | cytosol | 2.7.4.14 | (F514_RS41670 or WP_000125007.1) or (F514_RS45225 or WP_000806795.1) | -
Nucleoside-Diphosphate Kinase (ATP:IDP) | ATP + IDP(3-) <=> ADP + ITP(3-) | cytosol | 2.7.4.6 | F514_RS29705 or WP_000963846.1 | -

Subsystem: Nucleotide interconversion